Arginine and proline metabolism in Latilactobacillus sakei
Subsystem of Lactobacillus sakei strain RI-412 (Tjmoutinho/Lactobacillus), a genome-scale metabolic model of Latilactobacillus sakei. It holds 8 reactions and 7 genes.
The model file names no subsystems; reactions are grouped by the subsystem or pathway that their identifiers have in BiGG, VMH, KEGG or MetaCyc, so a group may be only a fragment of its pathway.

1. L-glutamate 5-semialdehyde dehydratase (spontaneous)
   L-Glutamate5-semialdehyde -> H2O + H+ + 1-Pyrroline-5-carboxylate  (cytosol)

2. L-Proline:NADP+ 5-oxidoreductase, EC 1.5.1.2
   NADP + L-Proline <-> NADPH + 2 H+ + 1-Pyrroline-5-carboxylate  (cytosol)
   Genes: 1599__SBML_DOT*SBML_DOT__peg_._745

3. L-Proline:NAD+ 5-oxidoreductase, EC 1.5.1.2
   NAD + L-Proline <-> NADH + 2 H+ + 1-Pyrroline-5-carboxylate  (cytosol)
   Genes: 1599__SBML_DOT*SBML_DOT__peg_._745

4. L-Arginine iminohydrolase, EC 3.5.3.6
   H2O + L-Arginine -> NH3 + Citrulline  (cytosol)
   Genes: 1599__SBML_DOT*SBML_DOT__peg_._1058 or 1599__SBML_DOT*SBML_DOT__peg_._1058

5. 4-Guanidinobutanoate amidinohydrolase, EC 3.5.3.7
   H2O + 4-Guanidinobutanoate <-> Urea + GABA  (cytosol)
   Genes: 1599__SBML_DOT*SBML_DOT__peg_._906 or 1599__SBML_DOT*SBML_DOT__peg_._907

6. N2-succinyl-L-arginine iminohydrolase (decarboxylating), EC 2.6.1.69, 3.5.3.23
   2 H2O + 2 H+ + N2-Succinyl-L-arginine -> CO2 + 2 NH3 + N2-Succinyl-L-ornithine  (cytosol)
   Genes: 1599__SBML_DOT*SBML_DOT__peg_._1058

7. Agmatine iminohydrolase, EC 3.5.3.12
   H2O + Agmatine -> NH3 + N-Carbamoylputrescine  (cytosol)
   Genes: 1599__SBML_DOT*SBML_DOT__peg_._1529 or 1599__SBML_DOT*SBML_DOT__peg_._1531

8. Carbamoyl-phosphate:L-ornithine carbamoyltransferase, EC 2.1.3.3
   Ornithine + Carbamoylphosphate -> Phosphate + H+ + Citrulline  (cytosol)
   Genes: 1599__SBML_DOT*SBML_DOT__peg_._1057